SRR22360830_bin.16 (ParkinsonLab/Chicken_microbiome): L-phenylalanine degradation VI (Stickland reaction)
Organism: an organism or community that the file does not name
3 reactions and 1 gene.

1. L-Tryptophan:2-oxoglutarate aminotransferase, EC 2.6.1.1, 2.6.1.57, 2.6.1.27
   2-Oxoglutarate + L-Tryptophan <-> L-Glutamate + Indolepyruvate  (cytosol)
   Genes: k141_25292_2_925

2. L-Phenylalanine:2-oxoglutarate aminotransferase, EC 2.6.1.1, 2.6.1.57, 2.6.1.27
   2-Oxoglutarate + L-Phenylalanine <-> L-Glutamate + Phenylpyruvate  (cytosol)
   Genes: k141_25292_2_925

3. 5-Hydroxy-L-tryptophan:2-oxoglutarate aminotransferase, EC 2.6.1.1, 2.6.1.57, 2.6.1.27
   2-Oxoglutarate + 5-Hydroxy-L-tryptophan <-> L-Glutamate + 5-Hydroxyindolepyruvate  (cytosol)
   Genes: k141_25292_2_925